*Cysteine Metabolism in an organism or community that the file does not name
Subsystem of iIS312 (SBRG/bigg_models_data), a genome-scale metabolic model of an organism or community that the file does not name. It holds 6 reactions and 4 genes.

1. 3-mercaptopyruvate sulfurtransferase (MSTa)
   H+ + Pyruvate + Thiocyanate CNS → cyanide HCN + Mercaptopyruvate  (cytosol)
   Genes: TCDM_01945

2. serine O-acetyltransferase (SERAT), EC 2.3.1.30
   Acetyl-CoA + L Serine ⇌ O Acetyl L serine + CoA  (cytosol)
   Genes: TCDM_02781

3. O-acetyl-L-serine sulfhydrylase (SLCYSS), EC 2.5.1.47
   O Acetyl L serine + Thiosulfate → Acetate + S Sulfo L cysteine  (cytosol)
   Genes: TCDM_02303

4. cysteine synthase (CYSS), EC 2.5.1.47, 2.5.1.65
   O Acetyl L serine + Hydrogen sulfide → Acetate + L Cysteine  (cytosol)
   Genes: TCDM_02303

5. Cysteinyl-tRNA synthetase (CYSTRS), EC 6.1.1.15, 6.1.1.16
   ATP C10H12N5O13P3 + L Cysteine + tRNA Cys HOX → AMP C10H12N5O7P + L Cysteinyl tRNA Cys + Diphosphate  (cytosol)
   Genes: TCDM_05846

6. cysteine synthase (Thiosulfate) (AHSERL5i)
   O Acetyl L serine + Reduced tryparedoxin + Thiosulfate → Acetate + L Cysteine + H+ + Sulfite + Oxidized tryparedoxin  (cytosol)
   Genes: TCDM_02303

Genes: TCDM_02303, TCDM_01945, TCDM_02781, TCDM_05846